FATTY ACID ELONGATION in an organism or community that the file does not name
Subsystem of model_iCHO2291 (LewisLabUCSD/iCHO3K), a genome-scale metabolic model of an organism or community that the file does not name. It holds 68 reactions and 15 genes.

1. fatty-acyl-CoA elongase (n-C18:0CoA), EC 2.3.1.199
   H+ + Palmitoyl-CoA (n-C16:0CoA) + Malonyl-CoA => CO2 + CoA + 3-Oxooctadecanoyl-CoA  (endoplasmic reticulum)
   Genes: 100767465 or 100754940 or 100774317 or 100774858

2. Hydroxysteroid 17-Beta Dehydrogenase 2 (n-C18:0CoA), EC 1.1.1.330
   H+ + NADPH(-4) + 3-Oxooctadecanoyl-CoA <=> NADP(-3) + 3-hydroxyoctadecanoyl-CoA(4-)  (endoplasmic reticulum)
   Genes: 100751897 or 100751291

3. Hydroxy-Acyl-CoA Dehydrogenase (n-C18:0CoA), EC 4.2.1.134
   3-hydroxyoctadecanoyl-CoA(4-) <=> H2O + trans-Octadec-2-enoyl-CoA  (endoplasmic reticulum)
   Genes: 100752449 or 100765668 or 100772448 or 100774830

4. Trans-2,3-Enoyl-CoA Reductase (n-C18:0CoA), EC 1.3.1.93
   H+ + NADPH(-4) + trans-Octadec-2-enoyl-CoA <=> NADP(-3) + Stearoyl-CoA (n-C18:0CoA)  (endoplasmic reticulum)
   Genes: (100761652) or (100767329)

5. Hydroxysteroid 17-Beta Dehydrogenase 2 (n-C20:0CoA), EC 1.1.1.330
   H+ + NADPH(-4) + 3oicscoa <=> NADP(-3) + 3-hydroxyeicosanoyl-CoA  (endoplasmic reticulum)
   Genes: 100751897 or 100751291

6. Hydroxy-Acyl-CoA Dehydrogenase (n-C20:0CoA), EC 4.2.1.134
   3-hydroxyeicosanoyl-CoA <=> H2O + tec2ecoa  (endoplasmic reticulum)
   Genes: 100752449 or 100765668 or 100772448 or 100774830

7. Trans-2,3-Enoyl-CoA Reductase (n-C20:0CoA), EC 1.3.1.93
   H+ + NADPH(-4) + tec2ecoa <=> NADP(-3) + Arachidyl coenzyme A  (endoplasmic reticulum)
   Genes: (100761652) or (100767329)

8. fatty-acyl-CoA elongase (n-C22:0CoA), EC 2.3.1.199
   H+ + Malonyl-CoA + Arachidyl coenzyme A => CO2 + CoA + 3odscoa  (endoplasmic reticulum)
   Genes: 100767465 or 100754940 or 100774317

9. Hydroxysteroid 17-Beta Dehydrogenase 2 (n-C22:0CoA), EC 1.1.1.330
   H+ + NADPH(-4) + 3odscoa <=> NADP(-3) + 3hdscoa  (endoplasmic reticulum)
   Genes: 100751897 or 100751291

10. Hydroxy-Acyl-CoA Dehydrogenase (n-C22:0CoA), EC 4.2.1.134
   3hdscoa <=> H2O + tdc2ecoa  (endoplasmic reticulum)
   Genes: 100752449 or 100765668 or 100772448 or 100774830

11. Trans-2,3-Enoyl-CoA Reductase (n-C22:0CoA), EC 1.3.1.93
   H+ + NADPH(-4) + tdc2ecoa <=> NADP(-3) + Docosanoyl Coenzyme A  (endoplasmic reticulum)
   Genes: (100761652) or (100767329)

12. fatty-acyl-CoA elongase (n-C24:0CoA), EC 2.3.1.199
   H+ + Malonyl-CoA + Docosanoyl Coenzyme A => CO2 + CoA + 3otccoa  (endoplasmic reticulum)
   Genes: 100767465 or 100754940 or 100774317

13. Hydroxysteroid 17-Beta Dehydrogenase 2 (n-C24:0CoA), EC 1.1.1.330
   H+ + NADPH(-4) + 3otccoa <=> NADP(-3) + 3-hydroxytetracosanoyl-CoA  (endoplasmic reticulum)
   Genes: 100751897 or 100751291

14. Hydroxy-Acyl-CoA Dehydrogenase (n-C24:0CoA), EC 4.2.1.134
   3-hydroxytetracosanoyl-CoA <=> H2O + (2E)-tetracosenoyl-CoA  (endoplasmic reticulum)
   Genes: 100752449 or 100765668 or 100772448 or 100774830

15. Trans-2,3-Enoyl-CoA Reductase (n-C24:0CoA), EC 1.3.1.93
   H+ + NADPH(-4) + (2E)-tetracosenoyl-CoA <=> NADP(-3) + Lignocericyl coenzyme A  (endoplasmic reticulum)
   Genes: (100761652) or (100767329)

16. fatty-acyl-CoA elongase (n-C26:0CoA), EC 2.3.1.199
   H+ + Malonyl-CoA + Lignocericyl coenzyme A => CO2 + CoA + 3ohexcoa  (endoplasmic reticulum)
   Genes: 100767465 or 100754940 or 100774317

17. Hydroxysteroid 17-Beta Dehydrogenase 2 (n-C26:0CoA), EC 1.1.1.330
   H+ + NADPH(-4) + 3ohexcoa <=> NADP(-3) + 3hohexscoa  (endoplasmic reticulum)
   Genes: 100751897 or 100751291

18. Hydroxy-Acyl-CoA Dehydrogenase (n-C26:0CoA), EC 4.2.1.134
   3hohexscoa <=> H2O + hex2ecoa  (endoplasmic reticulum)
   Genes: 100752449 or 100765668 or 100772448 or 100774830

19. Trans-2,3-Enoyl-CoA Reductase (n-C26:0CoA), EC 1.3.1.93
   H+ + NADPH(-4) + hex2ecoa <=> NADP(-3) + Hexacosanoyl CoA n C260CoA C47H82N7O17P3S  (endoplasmic reticulum)
   Genes: (100761652) or (100767329)

20. Hydroxysteroid 17-Beta Dehydrogenase 2 (n-C20:31CoA), EC 1.1.1.330
   H+ + NADPH(-4) + 3odlnlcgcoa <=> NADP(-3) + 3hodlnlcgcoa  (endoplasmic reticulum)
   Genes: 100751897 or 100751291

21. Hydroxy-Acyl-CoA Dehydrogenase (n-C20:31CoA), EC 4.2.1.134
   3hodlnlcgcoa <=> H2O + dlnlcg2ecoa  (endoplasmic reticulum)
   Genes: 100752449 or 100765668 or 100772448 or 100774830

22. Trans-2,3-Enoyl-CoA Reductase (n-C20:31CoA), EC 1.3.1.93
   H+ + NADPH(-4) + dlnlcg2ecoa <=> NADP(-3) + dihomo-gamma-linolenyl coenzyme A  (endoplasmic reticulum)
   Genes: (100761652) or (100767329)

23. Hydroxysteroid 17-Beta Dehydrogenase 2 (n-C20:4CoA), EC 1.1.1.330
   H+ + NADPH(-4) + 3oecstcoa <=> NADP(-3) + 3hoecstcoa  (endoplasmic reticulum)
   Genes: 100751897 or 100751291

24. Hydroxy-Acyl-CoA Dehydrogenase (n-C20:4CoA), EC 4.2.1.134
   3hoecstcoa <=> H2O + oecst2ecoa  (endoplasmic reticulum)
   Genes: 100752449 or 100765668 or 100772448 or 100774830

25. Trans-2,3-Enoyl-CoA Reductase (n-C20:4CoA), EC 1.3.1.93
   H+ + NADPH(-4) + oecst2ecoa <=> NADP(-3) + Eicosatetranoyl coenzyme A  (endoplasmic reticulum)
   Genes: (100761652) or (100767329)

26. Hydroxysteroid 17-Beta Dehydrogenase 2 (n-C22:5CoA), EC 1.1.1.330
   H+ + NADPH(-4) + 3odpecoa <=> NADP(-3) + 3hodpecoa  (endoplasmic reticulum)
   Genes: 100751897 or 100751291

27. Hydroxy-Acyl-CoA Dehydrogenase (n-C22:5CoA), EC 4.2.1.134
   3hodpecoa <=> H2O + tdch2ecoa  (endoplasmic reticulum)
   Genes: 100752449 or 100765668 or 100772448 or 100774830

28. Trans-2,3-Enoyl-CoA Reductase (n-C22:5CoA), EC 1.3.1.93
   H+ + NADPH(-4) + tdch2ecoa <=> NADP(-3) + Clupanodonyl CoA  (endoplasmic reticulum)
   Genes: (100761652) or (100767329)

29. fatty-acyl-CoA elongase (n-C24:5CoA), EC 2.3.1.199
   H+ + Malonyl-CoA + Clupanodonyl CoA => CO2 + CoA + 3otcpcoa  (endoplasmic reticulum)
   Genes: 100753555 or 100764278

30. Hydroxysteroid 17-Beta Dehydrogenase 2 (n-C24:5CoA), EC 1.1.1.330
   H+ + NADPH(-4) + 3otcpcoa <=> NADP(-3) + 3hotcpcoa  (endoplasmic reticulum)
   Genes: 100751897 or 100751291

31. Hydroxy-Acyl-CoA Dehydrogenase (n-C24:5CoA), EC 4.2.1.134
   3hotcpcoa <=> H2O + ttch2ecoa  (endoplasmic reticulum)
   Genes: 100752449 or 100765668 or 100772448 or 100774830

32. Trans-2,3-Enoyl-CoA Reductase (n-C24:5CoA), EC 1.3.1.93
   H+ + NADPH(-4) + ttch2ecoa <=> NADP(-3) + Tetracosapentaenoyl coenzyme A, n-3  (endoplasmic reticulum)
   Genes: (100761652) or (100767329)

33. Hydroxysteroid 17-Beta Dehydrogenase 2 (n-C22:4CoA), EC 1.1.1.330
   H+ + NADPH(-4) + 3-oxo-cis-15-tetracosaenoyl-CoA <=> NADP(-3) + 3(S)-hydroxy-cis-15-tetracosaenoyl-CoA  (endoplasmic reticulum)
   Genes: 100751897 or 100751291

34. Hydroxy-Acyl-CoA Dehydrogenase (n-C22:4CoA), EC 4.2.1.134
   3(S)-hydroxy-cis-15-tetracosaenoyl-CoA <=> H2O + t2ttcsecoa  (endoplasmic reticulum)
   Genes: 100752449 or 100765668 or 100772448 or 100774830

35. Trans-2,3-Enoyl-CoA Reductase (n-C22:4CoA), EC 1.3.1.93
   H+ + NADPH(-4) + t2ttcsecoa <=> NADP(-3) + Adrenyl coenzyme A  (endoplasmic reticulum)
   Genes: (100761652) or (100767329)

36. fatty-acyl-CoA elongase (n-C24:4CoA), EC 2.3.1.199
   H+ + Malonyl-CoA + Adrenyl coenzyme A => CO2 + CoA + 3-oxo-tetracosa-9,12,15,18-all-cis-tetraenoyl-CoA  (endoplasmic reticulum)
   Genes: 100763438 or 100753555

37. Hydroxysteroid 17-Beta Dehydrogenase 2 (n-C24:4CoA), EC 1.1.1.330
   H+ + NADPH(-4) + 3-oxo-tetracosa-9,12,15,18-all-cis-tetraenoyl-CoA <=> NADP(-3) + 3(S)-hydroxy-tetracosa-12,15,18,21-all-cis-tetraenoyl-CoA  (endoplasmic reticulum)
   Genes: 100751897 or 100751291

38. Hydroxy-Acyl-CoA Dehydrogenase (n-C24:4CoA), EC 4.2.1.134
   3(S)-hydroxy-tetracosa-12,15,18,21-all-cis-tetraenoyl-CoA <=> H2O + 2-trans-9,12,15,18-all-cis-tetracosapentaenoyl-CoA  (endoplasmic reticulum)
   Genes: 100752449 or 100765668 or 100772448 or 100774830

39. Trans-2,3-Enoyl-CoA Reductase (n-C24:4CoA), EC 1.3.1.93
   H+ + NADPH(-4) + 2-trans-9,12,15,18-all-cis-tetracosapentaenoyl-CoA <=> NADP(-3) + Tetracosatetraenoyl coenzyme A  (endoplasmic reticulum)
   Genes: (100761652) or (100767329)

40. Hydroxysteroid 17-Beta Dehydrogenase 2 (n-C20:1CoA), EC 1.1.1.330
   H+ + NADPH(-4) + 3-oxo-11-cis-eicosenoyl-CoA <=> NADP(-3) + 3(S)-hydroxy-11-cis-eicosenoyl-CoA  (endoplasmic reticulum)
   Genes: 100751897 or 100751291

41. Hydroxy-Acyl-CoA Dehydrogenase (n-C20:1CoA), EC 4.2.1.134
   3(S)-hydroxy-11-cis-eicosenoyl-CoA <=> H2O + trans,cis-2,11-eicosadienoyl-CoA  (endoplasmic reticulum)
   Genes: 100752449 or 100765668 or 100772448 or 100774830

42. Trans-2,3-Enoyl-CoA Reductase (n-C20:1CoA), EC 1.3.1.93
   H+ + NADPH(-4) + trans,cis-2,11-eicosadienoyl-CoA <=> NADP(-3) + ecscoa  (endoplasmic reticulum)
   Genes: (100761652) or (100767329)

43. fatty-acyl-CoA elongase (n-C22:1CoA), EC 2.3.1.199
   H+ + Malonyl-CoA + ecscoa => CO2 + CoA + 3-oxo-13cis-docosenoyl-CoA  (endoplasmic reticulum)
   Genes: 100774317

44. Hydroxysteroid 17-Beta Dehydrogenase 2 (n-C22:1CoA), EC 1.1.1.330
   H+ + NADPH(-4) + 3-oxo-13cis-docosenoyl-CoA <=> NADP(-3) + 3(S)-hydroxy-13cis-docosenoyl-CoA  (endoplasmic reticulum)
   Genes: 100751897 or 100751291

45. Hydroxy-Acyl-CoA Dehydrogenase (n-C22:1CoA), EC 4.2.1.134
   3(S)-hydroxy-13cis-docosenoyl-CoA <=> H2O + trans,cis-2,13-docosadienoyl-CoA  (endoplasmic reticulum)
   Genes: 100752449 or 100765668 or 100772448 or 100774830

46. Trans-2,3-Enoyl-CoA Reductase (n-C22:1CoA), EC 1.3.1.93
   H+ + NADPH(-4) + trans,cis-2,13-docosadienoyl-CoA <=> NADP(-3) + cis-13-docosenoyl-CoA  (endoplasmic reticulum)
   Genes: (100761652) or (100767329)

47. fatty-acyl-CoA elongase (n-C24:1CoA), EC 2.3.1.199
   H+ + Malonyl-CoA + cis-13-docosenoyl-CoA => CO2 + CoA + 3-oxo-cis-15-tetracosaenoyl-CoA  (endoplasmic reticulum)
   Genes: 100774317

48. Hydroxysteroid 17-Beta Dehydrogenase 2 (n-C24:1CoA), EC 1.1.1.330
   H+ + NADPH(-4) + 3-oxo-cis-15-tetracosaenoyl-CoA <=> NADP(-3) + 3(S)-hydroxy-cis-15-tetracosaenoyl-CoA  (endoplasmic reticulum)
   Genes: 100751897 or 100751291

49. Hydroxy-Acyl-CoA Dehydrogenase (n-C24:1CoA), EC 4.2.1.134
   3(S)-hydroxy-cis-15-tetracosaenoyl-CoA <=> H2O + trans,cis-2,15-tetracosadienoyl-CoA  (endoplasmic reticulum)
   Genes: 100752449 or 100765668 or 100772448 or 100774830

50. Trans-2,3-Enoyl-CoA Reductase (n-C24:1CoA), EC 1.3.1.93
   H+ + NADPH(-4) + trans,cis-2,15-tetracosadienoyl-CoA <=> NADP(-3) + nervonyl CoA; (Z)-Tetracos-15-enoyl CoA  (endoplasmic reticulum)
   Genes: (100761652) or (100767329)

51. Hydroxysteroid 17-Beta Dehydrogenase 2 (n-C18:1CoA), EC 1.1.1.330
   H+ + NADPH(-4) + 3ooedcoa <=> NADP(-3) + S 3 hydroxy 9Z octadecenyl CoA  (endoplasmic reticulum)
   Genes: 100751897 or 100751291

52. Hydroxy-Acyl-CoA Dehydrogenase (n-C18:1CoA), EC 4.2.1.134
   S 3 hydroxy 9Z octadecenyl CoA <=> H2O + Trans cis octadeca 2 9 dienoyl CoA  (endoplasmic reticulum)
   Genes: 100752449 or 100765668 or 100772448 or 100774830

53. Trans-2,3-Enoyl-CoA Reductase (n-C18:1CoA), EC 1.3.1.93
   H+ + NADPH(-4) + Trans cis octadeca 2 9 dienoyl CoA <=> NADP(-3) + 11-Octadecenoyl Coenzyme A  (endoplasmic reticulum)
   Genes: (100761652) or (100767329)

54. Hydroxysteroid 17-Beta Dehydrogenase 2 (n-C20:3CoA)
   H+ + NADPH(-4) + 3oeicostricoa <=> NADP(-3) + 3hoeicostricoa  (endoplasmic reticulum)
   Genes: 100751897 or 100751291

55. Hydroxy-Acyl-CoA Dehydrogenase (n-C20:3CoA)
   3hoeicostricoa <=> H2O + t2eicostecoa  (endoplasmic reticulum)
   Genes: 100752449 or 100765668 or 100772448 or 100774830

56. Trans-2,3-Enoyl-CoA Reductase (n-C20:3CoA)
   H+ + NADPH(-4) + t2eicostecoa <=> NADP(-3) + eicostricoa  (endoplasmic reticulum)
   Genes: (100761652) or (100767329)

57. fatty-acyl-CoA elongase (n-C22:3CoA)
   H+ + Malonyl-CoA + eicostricoa => CO2 + CoA + 3odocastricoa  (endoplasmic reticulum)
   Genes: 100763438 or 100753555

58. Hydroxysteroid 17-Beta Dehydrogenase 2 (n-C22:3CoA)
   H+ + NADPH(-4) + 3odocastricoa <=> NADP(-3) + 3hodocastricoa  (endoplasmic reticulum)
   Genes: 100751897 or 100751291

59. Hydroxy-Acyl-CoA Dehydrogenase (n-C22:3CoA)
   3hodocastricoa <=> H2O + t2docastriecoa  (endoplasmic reticulum)
   Genes: 100752449 or 100765668 or 100772448 or 100774830

60. Trans-2,3-Enoyl-CoA Reductase (n-C22:3CoA)
   H+ + NADPH(-4) + t2docastriecoa <=> NADP(-3) + docastricoa  (endoplasmic reticulum)
   Genes: (100761652) or (100767329)

61. fatty-acyl-CoA elongase (n-C20:0CoA), EC 2.3.1.199
   H+ + Malonyl-CoA + Stearoyl-CoA (n-C18:0CoA) => CO2 + CoA + 3oicscoa  (endoplasmic reticulum)
   Genes: 100767465 or 100754940 or 100774317 or 100774858

62. fatty-acyl-CoA elongase (n-C20:31CoA), EC 2.3.1.199
   H+ + Malonyl-CoA + Gamma-linolenoyl-CoA(4-); (6Z,9Z,12Z)-Octadecatrienoyl CoA => CO2 + CoA + 3odlnlcgcoa  (endoplasmic reticulum)
   Genes: 100753555

63. fatty-acyl-CoA elongase (n-C20:4CoA), EC 2.3.1.199
   H+ + Malonyl-CoA + Stearidonyl coenzyme A => CO2 + CoA + 3oecstcoa  (endoplasmic reticulum)
   Genes: 100753555

64. fatty-acyl-CoA elongase (n-C22:5CoA), EC 2.3.1.199
   H+ + Malonyl-CoA + Timnodonyl coenzyme A => CO2 + CoA + 3odpecoa  (endoplasmic reticulum)
   Genes: 100753555 or 100764278

65. fatty-acyl-CoA elongase (n-C22:4CoA), EC 2.3.1.199
   H+ + Malonyl-CoA + Arachidonoyl-CoA(4-); all-cis-5,8,11,14-eicosatetraenoyl-CoA => CO2 + CoA + 3-oxo-cis-15-tetracosaenoyl-CoA  (endoplasmic reticulum)
   Genes: 100753555 or 100764278

66. fatty-acyl-CoA elongase (n-C20:1CoA), EC 2.3.1.199
   H+ + Malonyl-CoA + 9-octadecenoyl-CoA; cis-9-Octadecenoyl-CoA => CO2 + CoA + 3-oxo-11-cis-eicosenoyl-CoA  (endoplasmic reticulum)
   Genes: 100774317

67. fatty-acyl-CoA elongase (n-C18:1CoA), EC 2.3.1.199
   H+ + Malonyl-CoA + Hexadecenoyl-CoA (n-C16:1CoA) (n-7) => CO2 + CoA + 3ooedcoa  (endoplasmic reticulum)
   Genes: 100763438 or 100753555

68. fatty-acyl-CoA elongase (n-C20:3CoA)
   H+ + Malonyl-CoA + Alpha-Linolenoyl-CoA => CO2 + CoA + 3oeicostricoa  (endoplasmic reticulum)
   Genes: 100763438 or 100753555